One subsystem of Bacillus_SEED_model (Waschina/gapseqEval), a genome-scale metabolic model of an organism or community that the file does not name: 11 reactions and 11 genes.
The model file names no subsystems; reactions are grouped by the subsystem or pathway that their identifiers have in BiGG, VMH, KEGG or MetaCyc, so a group may be only a fragment of its pathway.

- H2O + Serine phosphoethanolamine ⇌ L-Serine + H+ + Phosphoethanolamine in the cytosol_0. Serine-phosphoethanolamine ethanolaminephosphohydrolase (EC 3.1.4.13), encoded by 6666666.524380.peg.4309.
- CTP + Phosphoethanolamine ⇌ PPi + CDPethanolamine in the cytosol_0. CTP:ethanolamine-phosphate cytidylyltransferase (EC 2.7.7.14), encoded by 6666666.524380.peg.2758.
- H2O + Glycerophosphocholine → H+ + Glycerol-3-phosphate + Choline in the cytosol_0. sn-Glycero-3-phosphocholine glycerophosphohydrolase (EC 3.1.4.2, 3.1.4.46), encoded by 6666666.524380.peg.1023 or 6666666.524380.peg.2603.
- NADP + Glycerol-3-phosphate ⇌ NADPH + H+ + Glycerone-phosphate in the cytosol_0. sn-Glycerol-3-phosphate:NADP+ 2-oxidoreductase (EC 1.1.1.94), encoded by 6666666.524380.peg.2460 or 6666666.524380.peg.2460.
- NAD + Glycerol-3-phosphate ⇌ NADH + H+ + Glycerone-phosphate in the cytosol_0. sn-Glycerol-3-phosphate:NAD+ 2-oxidoreductase (EC 1.1.1.8, 1.1.1.94), encoded by 6666666.524380.peg.2460 or 6666666.524380.peg.2460.
- Glycerone-phosphate + Acyl-CoA ⇌ CoA + Acylglycerone phosphate in the cytosol_0. Acyl-CoA:glycerone-phosphate O-acyltransferase (EC 2.3.1.42), encoded by 6666666.524380.peg.2366.
- FAD + H+ + Glycerol-3-phosphate ⇌ Glycerone-phosphate + FADH2 in the cytosol_0. sn-Glycerol-3-phosphate:(acceptor) 2-oxidoreductase (EC 1.1.5.3, 1.1.99.5), encoded by 6666666.524380.peg.991.
- CTP + Glycerol-3-phosphate ⇌ PPi + CDPglycerol in the cytosol_0. CTP:sn-glycerol-3-phosphate cytidylyltransferase (EC 2.7.7.39), encoded by 6666666.524380.peg.3824 or 6666666.524380.peg.3830.
- Sterol + Lecithin ⇌ 2-Lysolecithin + Steryl ester in the cytosol_0. Phosphatidylcholine:sterol O-acyltransferase (EC 2.3.1.43), encoded by 6666666.524380.peg.3244.
- H2O + Glycerophosphoethanolamine → H+ + Glycerol-3-phosphate + Aminoethanol in the cytosol_0. sn-Glycero-3-phosphoethanolamine glycerophosphohydrolase (EC 3.1.4.2, 3.1.4.46), encoded by 6666666.524380.peg.2603 or 6666666.524380.peg.1023.
- Aminoethanol → NH3 + Acetaldehyde in the cytosol_0. ethanolamine ammonia lyase acetaldehyde forming (EC 4.3.1.7), encoded by 6666666.524380.peg.691.

Genes: 6666666.524380.peg.691, 6666666.524380.peg.2460, 6666666.524380.peg.4309, 6666666.524380.peg.1023, 6666666.524380.peg.2603, 6666666.524380.peg.3244, 6666666.524380.peg.2758, 6666666.524380.peg.2366, 6666666.524380.peg.991, 6666666.524380.peg.3824, 6666666.524380.peg.3830

Subsystem: Glycerophospholipid metabolism